One subsystem of AGORA2 Escherichia coli BCE002 MS12, a genome-scale metabolic model of Escherichia coli BCE002 MS12, version 2.01: 4 reactions and 7 genes.

1. Diphosphomevalonate Decarboxylase, Cytosol
   (R)-5-Diphosphomevalonate + ATP -> ADP + Carbon dioxide + Isopentenyl diphosphate + hydrogenphosphate  (cytosol)
   Genes: WP_000137662.1
   MetaNetX MNXR68753

2. Isopentenyl-Diphosphate D-Isomerase, EC 5.3.3.2
   Isopentenyl diphosphate <-> Dimethylallyl diphosphate  (cytosol)
   Genes: WP_001192814.1 or ECBCE002MS12_RS07850
   Rhea 23287; KEGG R01123; MetaNetX MNXR100796

3. (2E,6E)-farnesyl-diphosphate diphosphate-lyase(alpha-farnesene-forming)
   Farnesyl diphosphate <-> alpha-Farnesene + Diphosphate  (cytosol)
   Genes: WP_000918470.1 or ECBCE002MS12_RS11075

4. Mevalonate Kinase (ATP) Cytosol
   ATP + (R)-mevalonate -> (R)-5-phosphonatomevalonate(3-) + ADP + proton  (cytosol)
   Genes: ECBCE002MS12_RS10735 or WP_001219320.1
   MetaNetX MNXR3507

Genes: WP_000137662.1, WP_000918470.1, ECBCE002MS12_RS11075, WP_001192814.1, ECBCE002MS12_RS07850, ECBCE002MS12_RS10735, WP_001219320.1

Subsystem: Squalene and cholesterol synthesis